mbry_add_from_modelseed_222 (xinlia/BuildGEM): Pantothenate and CoA biosynthesis
Organism: Methylocystis bryophila
11 reactions.
The model file names no subsystems; reactions are grouped by the subsystem or pathway that their identifiers have in BiGG, VMH, KEGG or MetaCyc, so a group may be only a fragment of its pathway.

- apo-ACP + CoA -> Adenosine 3-5-bisphosphate + ACP in the cytosol. CoA:apo-[acyl-carrier-protein] pantetheinephosphotransferase (EC 2.7.8.-, 2.7.8.7), no gene assigned.
- Pantetheine + ATP -> ADP + H+ + Phosphopantetheine in the cytosol. ATP:pantothenate 4'-phosphotransferase (EC 2.7.1.33, 2.7.1.34), no gene assigned.
- H2O + Dephospho-CoA <-> Phosphopantetheine + AMP + 2 H+ in the cytosol. Dephospho-CoA nucleotidohydrolase (EC 3.6.1.9), no gene assigned.
- ATP + Phosphopantetheine <-> PPi + Dephospho-CoA in the cytosol. ATP:pantetheine-4'-phosphate adenylyltransferase (EC 2.7.7.3), no gene assigned.
- Dephospho-CoA + ATP -> ADP + CoA + H+ in the cytosol. ATP:dephospho-CoA 3'-phosphotransferase (EC 2.7.1.24), no gene assigned.
- N-Pantothenoylcysteine + ATP -> ADP + H+ + (R)-4'-Phosphopantothenoyl-L-cysteine in the cytosol. ATP:pantothenate 4'-phosphotransferase (EC 2.7.1.33), no gene assigned.
- (R)-4'-Phosphopantothenoyl-L-cysteine + H+ -> CO2 + Phosphopantetheine in the cytosol. N-[(R)-4'-Phosphopantothenoyl]-L-cysteine carboxy-lyase (EC 4.1.1.36), no gene assigned.
- ATP + PAN -> ADP + H+ + 4-phosphopantothenate in the cytosol. ATP:pantothenate 4'-phosphotransferase (EC 2.7.1.33), no gene assigned.
- 4-phosphopantothenate + CTP + L-Cysteine -> PPi + CMP + 2 H+ + (R)-4'-Phosphopantothenoyl-L-cysteine in the cytosol. (R)-4'-Phosphopantothenate:L-cysteine ligase (EC 6.3.2.5), no gene assigned.
- NADP + Pantoate <-> 2-Dehydropantoate + NADPH + H+ in the cytosol. (R)-Pantoate:NADP+ 2-oxidoreductase (EC 1.1.1.169), no gene assigned.
- H2O + 3-Methyl-2-oxobutanoate + 5-10-Methylenetetrahydrofolate -> Tetrahydrofolate + 2-Dehydropantoate in the cytosol. 5,10-Methylenetetrahydrofolate:3-methyl-2-oxobutanoate hydroxymethyltransferase (EC 2.1.2.11), no gene assigned.